Mada85 (Talon-Jost/SynCom): sedoheptulose bisphosphate bypass
Organism: an organism or community that the file does not name
4 reactions and 1 gene.

reaction | equation | compartment | EC | gene rule | PMID
rxn00786_c0: D-fructose-1,6-bisphosphate D-glyceraldehyde-3-phosphate-lyase (glycerone-phosphate-forming) | D-fructose-1,6-bisphosphate <-> Glycerone-phosphate + Glyceraldehyde3-phosphate | cytosol | 4.1.2.13, 4.1.2.7 | gnl_DSMZ_unitig_0_quiver_consensus_216934_217911 | -
rxn01334_c0: Sedoheptulose 1,7-bisphosphate D-glyceraldehyde-3-phosphate-lyase | Sedoheptulose 1,7-bisphosphate <-> Glycerone-phosphate + D-Erythrose4-phosphate | cytosol | 4.1.2.13, 4.1.2.7 | gnl_DSMZ_unitig_0_quiver_consensus_216934_217911 | -
rxn01870_c0: D-Fructose 1-phosphate D-glyceraldehyde-3-phosphate-lyase | D-fructose-1-phosphate <-> Glycerone-phosphate + D-Glyceraldehyde | cytosol | 4.1.2.13, 4.1.2.7 | gnl_DSMZ_unitig_0_quiver_consensus_216934_217911 | -
rxn15116_c0: beta-D-fructose-1,6-bisphosphate D-glyceraldehyde-3-phosphate-lyase (glycerone-phosphate-forming) | 1,6-di-O-phosphonato-beta-D-fructofuranose <-> Glycerone-phosphate + Glyceraldehyde3-phosphate | cytosol | 4.1.2.13, 4.1.2.7 | gnl_DSMZ_unitig_0_quiver_consensus_216934_217911 | -